A KEGG organism pathway
Organism: Klebsiella michiganensis HKOPL1 (Prokaryotes > Bacteria > Enterobacteria > Klebsiella)
Derived from the reference map by orthology, which does not show that the pathway is active here.

Reaction sequence 1
Step 1: Chorismate => Anthranilate. Chorismate + Ammonia <=> Anthranilate + Pyruvate + H2O (R00985, EC 4.1.3.27). Catalysed by anthranilate synthase component I: J415_19275; anthranilate synthase/phosphoribosyltransferase: J415_19280. Alternatively: Chorismate + L-Glutamine <=> Anthranilate + Pyruvate + L-Glutamate (R00986, EC 4.1.3.27). Catalysed by anthranilate synthase component I: J415_19275; anthranilate synthase/phosphoribosyltransferase: J415_19280.
Step 2: Anthranilate <=> N-(5-Phospho-D-ribosyl)anthranilate. N-(5-Phospho-D-ribosyl)anthranilate + Diphosphate <=> Anthranilate + 5-Phospho-alpha-D-ribose 1-diphosphate (R01073, EC 2.4.2.18). Catalysed by anthranilate synthase/phosphoribosyltransferase: J415_19280.
Step 3: N-(5-Phospho-D-ribosyl)anthranilate <=> 1-(2-Carboxyphenylamino)-1-deoxy-D-ribulose 5-phosphate (R03509, EC 5.3.1.24). Catalysed by indole-3-glycerol phosphate synthase / phosphoribosylanthranilate isomerase: J415_19285.
Step 4: 1-(2-Carboxyphenylamino)-1-deoxy-D-ribulose 5-phosphate <=> Indoleglycerol phosphate. 1-(2-Carboxyphenylamino)-1-deoxy-D-ribulose 5-phosphate <=> Indoleglycerol phosphate + CO2 + H2O (R03508, EC 4.1.1.48). Catalysed by indole-3-glycerol phosphate synthase / phosphoribosylanthranilate isomerase: J415_19285.
Step 5: Indoleglycerol phosphate <=> L-Tryptophan. L-Serine + Indoleglycerol phosphate <=> L-Tryptophan + D-Glyceraldehyde 3-phosphate + H2O (R02722, EC 4.2.1.20). Catalysed by tryptophan synthase alpha chain: trpA (J415_19295); tryptophan synthase beta chain: J415_19290.

Reaction sequence 2
Step 1: Chorismate <=> Prephenate (R01715, EC 5.4.99.5). Catalysed by chorismate mutase: J415_18965; chorismate mutase / prephenate dehydratase: pheA (J415_09780); chorismate mutase / prephenate dehydrogenase: tyrA (J415_09770).
Step 2: Prephenate => Phenylpyruvate. Prephenate <=> Phenylpyruvate + H2O + CO2 (R01373, EC 4.2.1.51, 4.2.1.91). Catalysed by cyclohexadienyl dehydratase: J415_09375; chorismate mutase / prephenate dehydratase: pheA.
Step 3: Phenylpyruvate <=> L-Phenylalanine. L-Phenylalanine + 2-Oxoglutarate <=> Phenylpyruvate + L-Glutamate (R00694, EC 2.6.1.1, 2.6.1.57, 2.6.1.9). Catalysed by aspartate aminotransferase: J415_21200; aspartate aminotransferase: J415_21490; histidinol-phosphate aminotransferase: J415_12555; aromatic-amino-acid transaminase: J415_01435.

Reaction sequence 3
Step 1: Chorismate <=> Prephenate. Reaction R01715 (J415_18965, pheA, tyrA), as in step 1 of reaction sequence 2.
Step 2: Prephenate <=> 3-(4-Hydroxyphenyl)pyruvate. Prephenate + NAD+ <=> 3-(4-Hydroxyphenyl)pyruvate + CO2 + NADH + H+ (R01728, EC 1.3.1.12). Catalysed by chorismate mutase / prephenate dehydrogenase: tyrA.
Step 3: 3-(4-Hydroxyphenyl)pyruvate <=> L-Tyrosine. L-Tyrosine + 2-Oxoglutarate <=> 3-(4-Hydroxyphenyl)pyruvate + L-Glutamate (R00734, EC 2.6.1.1, 2.6.1.57, 2.6.1.9). Catalysed by aspartate aminotransferase: J415_21200; aspartate aminotransferase: J415_21490; histidinol-phosphate aminotransferase: J415_12555; aromatic-amino-acid transaminase: J415_01435.

Reaction sequence 4 (genes listed for only part of it)
Step 1: Phosphoenolpyruvate + D-Erythrose 4-phosphate => 2-Dehydro-3-deoxy-D-arabino-heptonate 7-phosphate. Phosphoenolpyruvate + D-Erythrose 4-phosphate + H2O <=> 2-Dehydro-3-deoxy-D-arabino-heptonate 7-phosphate + Orthophosphate (R01826, EC 2.5.1.54). Catalysed by 3-deoxy-7-phosphoheptulonate synthase: J415_09765, J415_14785, J415_22770.
Step 2: 2-Dehydro-3-deoxy-D-arabino-heptonate 7-phosphate => 3-Dehydroquinate. 2-Dehydro-3-deoxy-D-arabino-heptonate 7-phosphate <=> 3-Dehydroquinate + Orthophosphate (R03083, EC 4.2.3.4). Catalysed by 3-dehydroquinate synthase: aroB (J415_05155).
Step 3: 3-Dehydroquinate <=> 3-Dehydroshikimate. Reaction R03084. No gene is listed for this step.
Step 4: 3-Dehydroshikimate <=> Shikimate. Shikimate + NADP+ <=> 3-Dehydroshikimate + NADPH + H+ (R02413, EC 1.1.1.25). Catalysed by shikimate dehydrogenase: J415_01655, aroE (J415_05580).
Step 5: Shikimate => Shikimate 3-phosphate. ATP + Shikimate <=> ADP + Shikimate 3-phosphate (R02412, EC 2.7.1.71). Catalysed by shikimate kinase: J415_03580, aroK (J415_05150), aroL (J415_25195).
Step 6: Shikimate 3-phosphate <=> 5-O-(1-Carboxyvinyl)-3-phosphoshikimate. Phosphoenolpyruvate + Shikimate 3-phosphate <=> Orthophosphate + 5-O-(1-Carboxyvinyl)-3-phosphoshikimate (R03460, EC 2.5.1.19). Catalysed by 3-phosphoshikimate 1-carboxyvinyltransferase: J415_21600.
Step 7: 5-O-(1-Carboxyvinyl)-3-phosphoshikimate => Chorismate. 5-O-(1-Carboxyvinyl)-3-phosphoshikimate <=> Chorismate + Orthophosphate (R01714, EC 4.2.3.5). Catalysed by chorismate synthase: J415_10990.

Further reactions
- Prephenate => L-Arogenate. Oxaloacetate + L-Arogenate <=> L-Aspartate + Prephenate (R01731, EC 2.6.1.57). Catalysed by aromatic-amino-acid transaminase: J415_01435.
- L-Arogenate => L-Phenylalanine. L-Arogenate <=> L-Phenylalanine + H2O + CO2 (R00691, EC 4.2.1.51, 4.2.1.91). Catalysed by cyclohexadienyl dehydratase: J415_09375; chorismate mutase / prephenate dehydratase: pheA.
- 3-Dehydroshikimate => 3,4-Dihydroxybenzoate. 3-Dehydroshikimate <=> 3,4-Dihydroxybenzoate + H2O (R01627, EC 4.2.1.118). Catalysed by 3-dehydroshikimate dehydratase: J415_14910.
- Shikimate <=> 3-Dehydroshikimate. Shikimate + PQQ <=> 3-Dehydroshikimate + PQQH2 (R02415, EC 1.1.5.8). Catalysed by quinate dehydrogenase (quinone): J415_15275, J415_18020.
- Indoleglycerol phosphate <=> Indole. Indoleglycerol phosphate <=> Indole + D-Glyceraldehyde 3-phosphate (R02340, EC 4.2.1.20). Catalysed by tryptophan synthase alpha chain: trpA; tryptophan synthase beta chain: J415_19290.
- Indole => L-Tryptophan. L-Serine + Indole <=> L-Tryptophan + H2O (R00674, EC 4.2.1.20). Catalysed by tryptophan synthase alpha chain: trpA; tryptophan synthase beta chain: J415_19290.
- Quinate <=> 3-Dehydroquinate. Quinate + PQQ <=> PQQH2 + 3-Dehydroquinate (R01873, EC 1.1.5.8). Catalysed by quinate dehydrogenase (quinone): J415_15275, J415_18020.

Compounds on the reference map, across all species
Phosphoenolpyruvate; L-Tryptophan; L-Phenylalanine; L-Tyrosine; Anthranilate; 5-Phospho-alpha-D-ribose 1-diphosphate; Phenylpyruvate; 3,4-Dihydroxybenzoate; Chorismate; Prephenate; D-Erythrose 4-phosphate; Quinate; D-Fructose 1,6-bisphosphate; L-Aspartate 4-semialdehyde; Indole; Shikimate; 3-Hydroxybenzoate; L-Arogenate; 3-Dehydroquinate; D-Fructose 1-phosphate; 3-(4-Hydroxyphenyl)pyruvate; 5-O-(1-Carboxyvinyl)-3-phosphoshikimate; 1-(2-Carboxyphenylamino)-1-deoxy-D-ribulose 5-phosphate; 3-Dehydroshikimate; Shikimate 3-phosphate; Indoleglycerol phosphate; N-(5-Phospho-D-ribosyl)anthranilate; 2-Dehydro-3-deoxy-D-arabino-heptonate 7-phosphate; 6-Deoxy-5-ketofructose 1-phosphate; 2-Amino-3,7-dideoxy-D-threo-hept-6-ulosonic acid; L-Homophenylalanine; 2-Oxo-4-phenylbutyric acid; 2-Benzylmalic acid; 3-Benzylmalic acid; (4R,5R)-4,5-Dihydroxycyclohexa-1(6),2-diene-1-carboxylate

This pathway is Phenylalanine, tyrosine and tryptophan biosynthesis - Klebsiella michiganensis HKOPL1.
KEGG pathway koy00400
Class: Metabolism > Amino acid metabolism

Modules complete in this genome
- Tryptophan biosynthesis, chorismate => tryptophan (M00023)
- Phenylalanine biosynthesis, chorismate => phenylpyruvate => phenylalanine (M00024)
- Tyrosine biosynthesis, chorismate => HPP => tyrosine (M00025)

Related pathways
- Glycolysis / Gluconeogenesis; Pentose phosphate pathway; Ubiquinone and other terpenoid-quinone biosynthesis; Tyrosine metabolism; Phenylalanine metabolism; Benzoate degradation; Tryptophan metabolism; Carbon fixation by Calvin cycle; Folate biosynthesis; Biosynthesis of siderophore group nonribosomal peptides
